One subsystem of bin_207 (David-Lee86/min-com-choc), a genome-scale metabolic model of an organism or community that the file does not name: 3 reactions and 1 gene.

reaction | equation | compartment | EC | gene rule | PMID
RXN-14903 | an electron-transfer quinone + L-proline => an electron-transfer quinol + H+ + (S)-1-pyrroline-5-carboxylate | cytosol | - | bin_207_contig6_601045_604443_- | -
L-glutamate 5-semialdehyde dehydratase (spontaneous) | H+ + H2O + (S)-1-pyrroline-5-carboxylate <=> L-glutamate-5-semialdehyde | cytosol | - | - | -
L-Glutamate 5-semialdehyde:NAD+ oxidoreductase | L-glutamate-5-semialdehyde + H2O + NAD+ => L-glutamate + NADH + 2 H+ | cytosol | - | bin_207_contig6_601045_604443_- | -

Subsystem: L-proline degradation I